One subsystem of Path2Models BMID000000141572, a genome-scale metabolic model of Parvularcula bermudensis (strain ATCC BAA-594 / HTCC2503 / KCTC 12087): 3 reactions and 7 genes.
The model assigns no subsystems; reactions are grouped by the KEGG pathway of their KEGG reaction, so a group may be only a fragment of its pathway. Arrows are two-way because the pipeline did not curate directions.

reaction | equation | compartment | EC | gene rule | PMID
4-(2-Aminoethyl)-1,2-benzenediol:oxygen oxidoreductase(deaminating)(flavin-containing) | H2O + dopamine + dioxygen <-> 3,4-dihydroxyphenylacetaldehyde + NH4(+) + hydrogen peroxide | intracellular | 1.4.3.21, 1.4.3.4, 1.4.3.6, 1.4.9.2 | PB2503_05507 or MetaCyc_GI0G_1590_MONOMER | -
L-Tyrosine:oxygen oxidoreductase (deaminating) | H(+) + H2O + dioxygen + L-tyrosine zwitterion <-> H(+) + NH4(+) + 3-(4-hydroxyphenyl)pyruvate + hydrogen peroxide | intracellular | 1.4.3.2 | PB2503_00807 or PB2503_02802 or PB2503_07814 or PB2503_08454 | -
L-tyrosine:2-oxoglutarate aminotransferase | 2-oxoglutarate + L-tyrosine zwitterion <-> 3-(4-hydroxyphenyl)pyruvate + L-glutamate | intracellular | 2.6.1.1, 2.6.1.5, 2.6.1.57, 2.6.1.9 | PB2503_00807 or PB2503_02802 or PB2503_08454 or PB2503_07814 or MetaCyc_GI0G_1465_MONOMER | -

Subsystem: Isoquinoline alkaloid biosynthesis